Pathway: Benzoate degradation - Achromobacter sp. PD1
KEGG pathway acpd00362
Organism: Achromobacter sp. PD1 (Prokaryotes > Bacteria > Betaproteobacteria > Achromobacter)
Genes are placed on KEGG's reference pathway by orthology. The organism may not use every step.
Only part of this genome's gene assignments is listed here.
Class: Metabolism > Xenobiotics biodegradation and metabolism

Catechol ortho-cleavage, catechol => 3-oxoadipate (module M00568, partly present):
1. Catechol => cis,cis-Muconate. Reaction R00817.
2. cis,cis-Muconate <=> (S)-5-Oxo-2,5-dihydrofuran-2-acetate. Reaction R06989.
3. (S)-5-Oxo-2,5-dihydrofuran-2-acetate <=> 2-Oxo-2,3-dihydrofuran-5-acetate (R06990, EC 5.3.3.4). Catalysed by muconolactone D-isomerase: catC (ACM1PE_31970).
4. 2-Oxo-2,3-dihydrofuran-5-acetate => 3-Oxoadipate. 2-Oxo-2,3-dihydrofuran-5-acetate + H2O <=> 3-Oxoadipate (R02991, EC 3.1.1.24). Catalysed by 3-oxoadipate enol-lactonase: pcaD (ACM1PE_31960).

Further reactions:
  Cyclohexane-1-carboxylate => trans-4-Hydroxycyclohexanecarboxylate. Cyclohexane-1-carboxylate + 2 Reduced ferredoxin + Oxygen + 2 H+ <=> trans-4-Hydroxycyclohexanecarboxylate + 2 Oxidized ferredoxin + H2O (R13327, EC 1.14.15.40). Catalysed by ferredoxin, 2Fe-2S: fdx (ACM1PE_15855), fdx (ACM1PE_26805).
  3-Oxoadipyl-CoA => Succinyl-CoA + Acetyl-CoA. Succinyl-CoA + Acetyl-CoA <=> CoA + 3-Oxoadipyl-CoA (R00829, EC 2.3.1.16, 2.3.1.174). Catalysed by acetyl-CoA acyltransferase: ACM1PE_14040; 3-oxoadipyl-CoA thiolase: pcaF (ACM1PE_16440).
  3-Oxopimeloyl-CoA => Glutaryl-CoA. 3-Oxopimeloyl-CoA + CoA <=> Glutaryl-CoA + Acetyl-CoA (R05586, EC 2.3.1.16). Catalysed by acetyl-CoA acyltransferase: ACM1PE_14040.
  Crotonoyl-CoA => (S)-3-Hydroxybutanoyl-CoA. (S)-3-Hydroxybutanoyl-CoA <=> Crotonoyl-CoA + H2O (R03026, EC 4.2.1.17). Catalysed by enoyl-CoA hydratase: ACM1PE_27100.
  Acetoacetyl-CoA => Acetyl-CoA. 2 Acetyl-CoA <=> CoA + Acetoacetyl-CoA (R00238, EC 2.3.1.16). Catalysed by acetyl-CoA acyltransferase: ACM1PE_14040.
